AGORA2 Klebsiella pneumoniae ATCC BAA 1705: Heme synthesis
Organism: Klebsiella pneumoniae ATCC BAA 1705
9 reactions and 10 genes.
Reactions are grouped by the subsystem they have in other AGORA2 strains.

reaction | equation | compartment | EC | gene rule | PMID
Ferrochelatase, Cytosol | Fe2+ + Protoporphyrin → 2 proton + Protoheme | cytoplasm | - | KPBAA1705_RS17190 | -
Heme O synthase | Farnesyl diphosphate + Water + Protoheme → Heme O + Diphosphate | cytoplasm | 2.5.1.- | KPBAA1705_RS17520 | -
glutamate-1-semialdehyde aminotransferase | L-Glutamate 1-semialdehyde ⇌ 5-Amino-4-oxopentanoate | cytoplasm | 5.4.3.8 | KPBAA1705_RS05225 | -
Porphobilinogen Synthase | 2 5-Amino-4-oxopentanoate → 2 Water + proton + Porphobilinogen | cytoplasm | 4.2.1.24 | KPBAA1705_RS17895 or WP_002917672.1 | -
Hydroxymethylbilane Synthase | Water + 4 Porphobilinogen → Hydroxymethylbilane + 4 Ammonium | cytoplasm | 2.5.1.61, 4.3.1.8 | KPBAA1705_RS02505 | -
Uroporphyrinogen-Iii Synthase | Hydroxymethylbilane → Water + Uroporphyrinogen III | cytoplasm | 4.2.1.75 | WP_002883380.1 or KPBAA1705_RS02500 | -
Uroporphyrinogen Decarboxylase (Uroporphyrinogen Iii) | 4 proton + Uroporphyrinogen III → 4 Carbon dioxide + Coproporphyrinogen III | cytoplasm | 4.1.1.37 | KPBAA1705_RS14520 | -
Coproporphyrinogen Oxidase (O2 Required) | Coproporphyrinogen III + 2 proton + O2 → 2 Carbon dioxide + 2 Water + Protoporphyrinogen IX | cytoplasm | 1.3.3.3 | KPBAA1705_RS25780 | -
uroporphyrinogen decarboxylase (uroporphyrinogen I) | UroporphyrinogenI + 4 proton → 4 Carbon dioxide + Coproporphyrinogen I | cytoplasm | 4.1.1.37 | KPBAA1705_RS14520 | -

Genes: KPBAA1705_RS25780, KPBAA1705_RS17190, KPBAA1705_RS05225, KPBAA1705_RS17520, KPBAA1705_RS02505, KPBAA1705_RS17895, WP_002917672.1, WP_002883380.1, KPBAA1705_RS02500, KPBAA1705_RS14520